Reactions with no subsystem in Latilactobacillus curvatus (part 2 of 2)
Subsystem of Latilactobacillus_curvatus_ELA204093_testmultiplegenomes (TheMEMOLab/SalmonMicrobialGenomeAtlas_SMGA), a genome-scale metabolic model of Latilactobacillus curvatus. It holds 194 reactions and 176 genes.

- ATP + 1,2-Diacyl-sn-glycerol (ditetradec-7-enoyl, n-C14:1) => ADP + 1,2-ditetradec-7-enoyl-sn-glycerol 3-phosphate in the cytosol. diacylglycerol kinase n C14 1 (EC 2.7.1.107), encoded by Latilactobacillus_curvatus_ELA204093__testmultiplegenomes.RAST.CDS.1405.
- CTP + 1,2-ditetradec-7-enoyl-sn-glycerol 3-phosphate => H+ + Diphosphate + CDP-1,2-ditetradec-7-enoylglycerol in the cytosol. CDP diacylglycerol synthetase n C14 1 (EC 2.7.7.41), encoded by Latilactobacillus_curvatus_ELA204093__testmultiplegenomes.RAST.CDS.1608.
- ATP + 1,2-Diacyl-sn-glycerol (dihexadecanoyl, n-C16:0) => ADP + 1,2-dihexadecanoyl-sn-glycerol 3-phosphate in the cytosol. diacylglycerol kinase n C16 0 (EC 2.7.1.107), encoded by Latilactobacillus_curvatus_ELA204093__testmultiplegenomes.RAST.CDS.1405.
- CTP + 1,2-dihexadecanoyl-sn-glycerol 3-phosphate => H+ + Diphosphate + CDP-1,2-dihexadecanoylglycerol in the cytosol. CDP diacylglycerol synthetase n C16 0 (EC 2.7.7.41), encoded by Latilactobacillus_curvatus_ELA204093__testmultiplegenomes.RAST.CDS.1608.
- ATP + 1,2-Diacyl-sn-glycerol (dihexadec-9-enoyl, n-C16:1) => ADP + 1,2-dihexadec-9-enoyl-sn-glycerol 3-phosphate in the cytosol. diacylglycerol kinase n C16 1 (EC 2.7.1.107), encoded by Latilactobacillus_curvatus_ELA204093__testmultiplegenomes.RAST.CDS.1405.
- CTP + 1,2-dihexadec-9-enoyl-sn-glycerol 3-phosphate => H+ + Diphosphate + CDP-1,2-dihexadec-9-enoylglycerol in the cytosol. CDP diacylglycerol synthetase n C16 1 (EC 2.7.7.41), encoded by Latilactobacillus_curvatus_ELA204093__testmultiplegenomes.RAST.CDS.1608.
- ATP + 1,2-Diacyl-sn-glycerol (dioctadecanoyl, n-C18:0) => ADP + 1,2-dioctadecanoyl-sn-glycerol 3-phosphate in the cytosol. diacylglycerol kinase n C18 0 (EC 2.7.1.107), encoded by Latilactobacillus_curvatus_ELA204093__testmultiplegenomes.RAST.CDS.1405.
- CTP + 1,2-dioctadecanoyl-sn-glycerol 3-phosphate => H+ + Diphosphate + CDP-1,2-dioctadecanoylglycerol in the cytosol. CDP diacylglycerol synthetase n C18 0 (EC 2.7.7.41), encoded by Latilactobacillus_curvatus_ELA204093__testmultiplegenomes.RAST.CDS.1608.
- ATP + 1,2-Diacyl-sn-glycerol (dioctadec-11-enoyl, n-C18:1) <=> ADP + 1,2-dioctadec-11-enoyl-sn-glycerol 3-phosphate in the cytosol. diacylglycerol kinase n C18 1 (EC 2.7.1.107), encoded by Latilactobacillus_curvatus_ELA204093__testmultiplegenomes.RAST.CDS.1405.
- CTP + 1,2-dioctadec-11-enoyl-sn-glycerol 3-phosphate => H+ + Diphosphate + CDP-1,2-dioctadec-11-enoylglycerol in the cytosol. CDP diacylglycerol synthetase n C18 1 (EC 2.7.7.41), encoded by Latilactobacillus_curvatus_ELA204093__testmultiplegenomes.RAST.CDS.1608.
- Enterochelin + Iron (Fe3+) => Fe-enterobactin in the extracellular space. enterobactin FeIII binding spontaneous, encoded by unknown gene.
- ATP + Heptosyl-heptosyl-kdo2-lipidA => ADP + 4 H+ + Phospho-heptosyl-heptosyl-kdo2-lipidA in the cytosol. LPS heptose kinase I LPS core synthesis, encoded by unknown gene.
- ADP-L-glycero-D-manno-heptose + Phospho-heptosyl-heptosyl-kdo2-lipidA => ADP + Heptosyl-phospho-heptosyl-heptosyl-kdo2-lipidA in the cytosol. heptosyltransferase III LPS core synthesis, encoded by unknown gene.
- ATP + Heptosyl-phospho-heptosyl-heptosyl-kdo2-lipidA => ADP + H+ + Phospho-heptosyl-phospho-heptosyl-heptosyl-kdo2-lipidA in the cytosol. LPS heptose kinase II LPS core synthesis, encoded by unknown gene.
- CMP-3-deoxy-D-manno-octulosonate + Phospho-heptosyl-phospho-heptosyl-heptosyl-kdo2-lipidA => H+ + CMP + Kdo-phospho-heptosyl-phospho-heptosyl-heptosyl-kdo2-lipidA in the cytosol. 3 deoxy D manno octulosonic acid transferase III LPS core biosynthesis, encoded by unknown gene.
- 4 H+ + DTDP-L-rhamnose + Kdo-phospho-heptosyl-phospho-heptosyl-heptosyl-kdo2-lipidA => DTDP + Inner core oligosaccharide lipid A (E coli) in the cytosol. rhamnosyltransferase I LPS core biosynthesis, encoded by unknown gene.
- UDPglucose + Inner core oligosaccharide lipid A (E coli) => 4 H+ + UDP + Glucosyl-inner core oligosaccharide lipid A in the cytosol. glucosyltransferase I LPS core synthesis, encoded by unknown gene.
- UDPglucose + Glucosyl-inner core oligosaccharide lipid A => UDP + Galactosyl-glucosyl-inner core oligosaccharide lipid A in the cytosol. galactosyltransferase I LPS core synthesis, encoded by unknown gene.
- UDPglucose + Galactosyl-glucosyl-inner core oligosaccharide lipid A => UDP + Glucosyl-galactosyl-glucosyl-inner core oligosaccharide lipid A in the cytosol. glucosyltransferase II LPS core synthesis, encoded by unknown gene.
- UDPglucose + Glucosyl-galactosyl-glucosyl-inner core oligosaccharide lipid A => UDP + Glucosyl-glucosyl-galactosyl-glucosyl-inner core oligosaccharide lipid A in the cytosol. glucosyltransferase III LPS core synthesis, encoded by unknown gene.
- ADP-L-glycero-D-manno-heptose + Glucosyl-glucosyl-galactosyl-glucosyl-inner core oligosaccharide lipid A => ADP + Core oligosaccharide lipid A in the cytosol. heptosyltransferase IV LPS core synthesis, encoded by unknown gene.
- L-Lactate + Ubiquinone-8 => Pyruvate + Ubiquinol-8 in the cytosol. lactate oxidation (EC 1.1.2.3), encoded by Latilactobacillus_curvatus_ELA204093__testmultiplegenomes.RAST.CDS.46.
- L-Lactate + Menaquinone 8 => Pyruvate + Menaquinol 8 in the cytosol. L Lactate dehydrogenase menaquinone (EC 1.1.2.3), encoded by Latilactobacillus_curvatus_ELA204093__testmultiplegenomes.RAST.CDS.46.
- H2O + 2-tetradec-7-enoyl-sn-glycerol 3-phosphate => 2 H+ + Glycerol 3-phosphate + Tetradecenoate (n-C14:1) in the cytosol. Lysophospholipase L2 2 acylglycerophosphotidate n C14 1 (EC 3.1.1.5), encoded by Latilactobacillus_curvatus_ELA204093__testmultiplegenomes.RAST.CDS.1785.
- H2O + 2-Acyl-sn-glycero-3-phosphoethanolamine (n-C14:1) => H+ + Sn-Glycero-3-phosphoethanolamine + Tetradecenoate (n-C14:1) in the cytosol. Lysophospholipase L2 2 acylglycerophosphoethanolamine n C14 1 (EC 3.1.1.5), encoded by Latilactobacillus_curvatus_ELA204093__testmultiplegenomes.RAST.CDS.1785.
- H2O + 2-Acyl-sn-glycero-3-phosphoglycerol (n-C14:1) => H+ + Tetradecenoate (n-C14:1) + Glycerophosphoglycerol in the cytosol. Lysophospholipase L2 2 acylglycerophosphoglycerol n C14 1 (EC 3.1.1.5), encoded by Latilactobacillus_curvatus_ELA204093__testmultiplegenomes.RAST.CDS.1785.
- H2O + Two disacharide linked murein units, pentapeptide crosslinked tetrapeptide (A2pm->D-ala) (middle of chain) <=> D-Alanine + Two disacharide linked murein units, tetrapeptide corsslinked tetrapeptide (A2pm->D-ala) (middle of chain) in the cytosol. murein D D carboxypeptidase murein5px4p periplasm (EC 3.4.16.4), encoded by Latilactobacillus_curvatus_ELA204093__testmultiplegenomes.RAST.CDS.82 or Latilactobacillus_curvatus_ELA204093__testmultiplegenomes.RAST.CDS.691.
- H2O + Two linked disacharide pentapeptide and tetrapeptide murein units (uncrosslinked, middle of chain) <=> D-Alanine + Two linked disacharide tetrapeptide murein units (uncrosslinked, middle of chain) in the cytosol. murein D D carboxypeptidase murein5p4p periplasm (EC 3.4.16.4), encoded by Latilactobacillus_curvatus_ELA204093__testmultiplegenomes.RAST.CDS.82 or Latilactobacillus_curvatus_ELA204093__testmultiplegenomes.RAST.CDS.691.
- H2O + UDP-N-acetylmuramoyl-L-alanyl-D-gamma-glutamyl-meso-2,6-diaminopimelate-D-alanine <=> D-Alanine + UDP-N-acetylmuramoyl-L-alanyl-D-gamma-glutamyl-meso-2,6-diaminopimelate in the cytosol. UDP N acetylmuramoyl L alanyl D gamma glutamyl meso 2 6 diaminopimelate D alanine L D carboxypeptidase, encoded by Latilactobacillus_curvatus_ELA204093__testmultiplegenomes.RAST.CDS.1155 or Latilactobacillus_curvatus_ELA204093__testmultiplegenomes.RAST.CDS.1156.
- 45 ATP + 45 D-Alanine + prl45tca => 90 H+ + 45 Diphosphate + 45 AMP + prl45tcaala in the cytosol. D alanine polyphosphoribitol ligase (EC 6.1.1.13), encoded by Latilactobacillus_curvatus_ELA204093__testmultiplegenomes.RAST.CDS.780 and Latilactobacillus_curvatus_ELA204093__testmultiplegenomes.RAST.CDS.778 and Latilactobacillus_curvatus_ELA204093__testmultiplegenomes.RAST.CDS.777 and Latilactobacillus_curvatus_ELA204093__testmultiplegenomes.RAST.CDS.779.
- 24 ATP + 24 D-Alanine + palmtca1 => 48 H+ + 24 Diphosphate + 24 AMP + palmtcaala_D in the cytosol. palmitoyl lipoteichoic acid synthesis n24 unlinked D alanine substituted, encoded by Latilactobacillus_curvatus_ELA204093__testmultiplegenomes.RAST.CDS.780.
- 24 ATP + 24 D-Alanine + myrstca1 => 50 H+ + 24 Diphosphate + 24 AMP + myrstcaala_D in the cytosol. myristoyl lipoteichoic acid synthesis n24 unlinked D alanine substituted, encoded by Latilactobacillus_curvatus_ELA204093__testmultiplegenomes.RAST.CDS.780.
- 24 ATP + 24 D-Alanine + sttca1 => 48 H+ + 24 Diphosphate + 24 AMP + sttcaala_D in the cytosol. stearoyl lipoteichoic acid synthesis n24 unlinked D alanine substituted, encoded by Latilactobacillus_curvatus_ELA204093__testmultiplegenomes.RAST.CDS.780.
- 24 ATP + 24 D-Alanine + i17tca1 => 48 H+ + 24 Diphosphate + 24 AMP + i17tcaala_D in the cytosol. isoheptadecanoyl lipoteichoic acid synthesis n24 unlinked D alanine substituted, encoded by Latilactobacillus_curvatus_ELA204093__testmultiplegenomes.RAST.CDS.780.
- 24 ATP + 24 D-Alanine + ai17tca1 => 48 H+ + 24 Diphosphate + 24 AMP + ai17tcaala_D in the cytosol. anteisoheptadecanoyl lipoteichoic acid synthesis n24 unlinked D alanine substituted, encoded by Latilactobacillus_curvatus_ELA204093__testmultiplegenomes.RAST.CDS.780.
- 24 ATP + 24 D-Alanine + i14tca1 => 48 H+ + 24 Diphosphate + 24 AMP + i14tcaala_D in the cytosol. isotetradecanoyl lipoteichoic acid synthesis n24 unlinked D alanine substituted, encoded by Latilactobacillus_curvatus_ELA204093__testmultiplegenomes.RAST.CDS.780.
- 24 ATP + 24 D-Alanine + i15tca1 => 48 H+ + 24 Diphosphate + 24 AMP + i15tcaala_D in the cytosol. isopentadecanoyl lipoteichoic acid synthesis n24 unlinked D alanine substituted, encoded by Latilactobacillus_curvatus_ELA204093__testmultiplegenomes.RAST.CDS.780.
- 24 ATP + 24 D-Alanine + ai15tca1 => 47 H+ + 24 Diphosphate + 24 AMP + ai15tcaala_D in the cytosol. anteisopentadecanoyl lipoteichoic acid synthesis n24 unlinked D alanine substituted, encoded by Latilactobacillus_curvatus_ELA204093__testmultiplegenomes.RAST.CDS.780.
- 24 ATP + 24 D-Alanine + i16tca1 => 48 H+ + 24 Diphosphate + 24 AMP + i16tcaala_D in the cytosol. isohexadecanoyl lipoteichoic acid synthesis n24 unlinked D alanine substituted, encoded by Latilactobacillus_curvatus_ELA204093__testmultiplegenomes.RAST.CDS.780.
- H2O + Three disacharide linked murein units (tetrapeptide crosslinked tetrapeptide (A2pm->D-ala) & tetrapeptide corsslinked tetrapeptide (A2pm->D-ala)) (middle of chain) <=> Three disacharide linked murein units (tetrapeptide crosslinked tetrapeptide (A2pm->D-ala), one uncrosslinked tetrapaptide) (middle of chain) in the cytosol. murein D D endopeptidase murein4px4px4p periplasm, encoded by Latilactobacillus_curvatus_ELA204093__testmultiplegenomes.RAST.CDS.82 or Latilactobacillus_curvatus_ELA204093__testmultiplegenomes.RAST.CDS.691.
- H+ + NADH + Menaquinone 8 => NAD+ + Menaquinol 8 in the cytosol. NADH dehydrogenase menaquinone 8 0 protons (EC 1.6.5.3), encoded by Latilactobacillus_curvatus_ELA204093__testmultiplegenomes.RAST.CDS.165 or Latilactobacillus_curvatus_ELA204093__testmultiplegenomes.RAST.CDS.624.
- H+ + NADH + 2-Demethylmenaquinone 8 => NAD+ + 2-Demethylmenaquinol 8 in the cytosol. quinone reductase (EC 1.6.5.2, 1.6.5.3), encoded by Latilactobacillus_curvatus_ELA204093__testmultiplegenomes.RAST.CDS.624 or Latilactobacillus_curvatus_ELA204093__testmultiplegenomes.RAST.CDS.165.
- H2O + DIMP C10H12N4O7P => Phosphate + Deoxyinosine in the cytosol. 5 nucleotidase dIMP periplasm (EC 3.1.3.5), encoded by Latilactobacillus_curvatus_ELA204093__testmultiplegenomes.RAST.CDS.902.
- H+ + GMP + DATP <=> GDP + DADP in the cytosol. Guanylate kinase, encoded by Latilactobacillus_curvatus_ELA204093__testmultiplegenomes.RAST.CDS.487 or Latilactobacillus_curvatus_ELA204093__testmultiplegenomes.RAST.CDS.1045.
- H2O + salc6p => D-Glucose 6-phosphate + 2 Hydroxymethyl phenol in the cytosol. 6 phospho beta glucosidase, encoded by Latilactobacillus_curvatus_ELA204093__testmultiplegenomes.RAST.CDS.1895 or Latilactobacillus_curvatus_ELA204093__testmultiplegenomes.RAST.CDS.167 or Latilactobacillus_curvatus_ELA204093__testmultiplegenomes.RAST.CDS.168 or Latilactobacillus_curvatus_ELA204093__testmultiplegenomes.RAST.CDS.173 or Latilactobacillus_curvatus_ELA204093__testmultiplegenomes.RAST.CDS.263 or Latilactobacillus_curvatus_ELA204093__testmultiplegenomes.RAST.CDS.207 or Latilactobacillus_curvatus_ELA204093__testmultiplegenomes.RAST.CDS.175 or Latilactobacillus_curvatus_ELA204093__testmultiplegenomes.RAST.CDS.174.
- NAD+ + DTTP => H+ + NADP+ + DTDP in the cytosol. NAD kinase dTTP (EC 2.7.1.23), encoded by Latilactobacillus_curvatus_ELA204093__testmultiplegenomes.RAST.CDS.1802.
- ATP + 12dihdglyc <=> ADP + pai17 in the cytosol. isoheptadecanoyl Diacylglycerol kinase (EC 2.7.1.107), encoded by Latilactobacillus_curvatus_ELA204093__testmultiplegenomes.RAST.CDS.1405.
- CTP + pai17 => H+ + Diphosphate + cdpdihpdecg in the cytosol. isoheptadecanoyl phosphatidate cytidylyltransferase (EC 2.7.7.41), encoded by Latilactobacillus_curvatus_ELA204093__testmultiplegenomes.RAST.CDS.1608.
- ATP + 12daihdglyc <=> ADP + paai17 in the cytosol. anteisoheptadecanoyl Diacylglycerol kinase (EC 2.7.1.107), encoded by Latilactobacillus_curvatus_ELA204093__testmultiplegenomes.RAST.CDS.1405.
- CTP + paai17 => H+ + Diphosphate + cdpdaihpdecg in the cytosol. anteisoheptadecanoyl phosphatidate cytidylyltransferase (EC 2.7.7.41), encoded by Latilactobacillus_curvatus_ELA204093__testmultiplegenomes.RAST.CDS.1608.
- ATP + 12ditdglyc <=> ADP + pai14 in the cytosol. isotetradecanoyl Diacylglycerol kinase (EC 2.7.1.107), encoded by Latilactobacillus_curvatus_ELA204093__testmultiplegenomes.RAST.CDS.1405.
- CTP + pai14 => H+ + Diphosphate + cdpditdecg in the cytosol. isotetradecanoyl phosphatidate cytidylyltransferase (EC 2.7.7.41), encoded by Latilactobacillus_curvatus_ELA204093__testmultiplegenomes.RAST.CDS.1608.
- ATP + 12dipdglyc <=> ADP + pai15 in the cytosol. isopentadecanoyl Diacylglycerol kinase (EC 2.7.1.107), encoded by Latilactobacillus_curvatus_ELA204093__testmultiplegenomes.RAST.CDS.1405.
- CTP + pai15 => H+ + Diphosphate + cdpdipdecg in the cytosol. isopentadecanoyl phosphatidate cytidylyltransferase (EC 2.7.7.41), encoded by Latilactobacillus_curvatus_ELA204093__testmultiplegenomes.RAST.CDS.1608.
- ATP + 12daipdglyc <=> ADP + paai15 in the cytosol. anteisopentadecanoyl Diacylglycerol kinase (EC 2.7.1.107), encoded by Latilactobacillus_curvatus_ELA204093__testmultiplegenomes.RAST.CDS.1405.
- CTP + paai15 => H+ + Diphosphate + cdpdaipdecg in the cytosol. anteisopentadecanoyl phosphatidate cytidylyltransferase (EC 2.7.7.41), encoded by Latilactobacillus_curvatus_ELA204093__testmultiplegenomes.RAST.CDS.1608.
- ATP + 12dixdglyc => ADP + pai16 in the cytosol. isohexadecanoyl Diacylglycerol kinase (EC 2.7.1.107), encoded by Latilactobacillus_curvatus_ELA204093__testmultiplegenomes.RAST.CDS.1405.
- CTP + pai16 => H+ + Diphosphate + cdpdihdecg in the cytosol. isohexadecanoyl phosphatidate cytidylyltransferase (EC 2.7.7.41), encoded by Latilactobacillus_curvatus_ELA204093__testmultiplegenomes.RAST.CDS.1608.
- 24 UDP-N-acetyl-D-glucosamine + palmtca1 <=> 24 UDP + palmtcaacgam in the cytosol. palmitoyl lipoteichoic acid synthesis n24 linked N acetylglucosamine substituted (EC 2.7.8.-), encoded by Latilactobacillus_curvatus_ELA204093__testmultiplegenomes.RAST.CDS.873.
- 24 UDP-N-acetyl-D-glucosamine + myrstca1 <=> 24 UDP + myrstcaacgam in the cytosol. myristoyl lipoteichoic acid synthesis n24 linked N acetylglucosamine substituted (EC 2.7.8.-), encoded by Latilactobacillus_curvatus_ELA204093__testmultiplegenomes.RAST.CDS.873.
- 24 UDP-N-acetyl-D-glucosamine + sttca1 <=> 24 UDP + sttcaacgam in the cytosol. stearoyl lipoteichoic acid synthesis n24 linked N acetylglucosamine substituted (EC 2.7.8.-), encoded by Latilactobacillus_curvatus_ELA204093__testmultiplegenomes.RAST.CDS.873.
- 24 UDP-N-acetyl-D-glucosamine + i14tca1 <=> 24 UDP + i14tcaacgam in the cytosol. isotetradecanoyl lipoteichoic acid synthesis n24 linked N acetylglucosamine substituted (EC 2.7.8.-), encoded by Latilactobacillus_curvatus_ELA204093__testmultiplegenomes.RAST.CDS.873.
- 24 UDP-N-acetyl-D-glucosamine + i15tca1 <=> 24 UDP + i15tcaacgam in the cytosol. isopentadecanoyl lipoteichoic acid synthesis n24 linked N acetylglucosamine substituted (EC 2.7.8.-), encoded by Latilactobacillus_curvatus_ELA204093__testmultiplegenomes.RAST.CDS.873.
- 24 UDP-N-acetyl-D-glucosamine + ai15tca1 <=> 24 UDP + ai15tcaacgam in the cytosol. anteisopentadecanoyl lipoteichoic acid synthesis n24 linked N acetylglucosamine substituted (EC 2.7.8.-), encoded by Latilactobacillus_curvatus_ELA204093__testmultiplegenomes.RAST.CDS.873.
- 24 UDP-N-acetyl-D-glucosamine + i16tca1 <=> 24 UDP + i16tcaacgam in the cytosol. isohexadecanoyl lipoteichoic acid synthesis n24 linked N acetylglucosamine substituted (EC 2.7.8.-), encoded by Latilactobacillus_curvatus_ELA204093__testmultiplegenomes.RAST.CDS.873.
- O2 + 2 2-Octaprenylphenol => 2 2-Octaprenyl-6-hydroxyphenol in the cytosol. 2 octaprenylphenol hydroxylase, encoded by unknown gene.
- H2O + alaasp <=> L-Aspartate + L-Alanine in the cytosol. RXN0 6975c (EC 3.4.13.18), encoded by Latilactobacillus_curvatus_ELA204093__testmultiplegenomes.RAST.CDS.1880.
- H2O + H+ + metala <=> L-Methionine + L-Alanine in the cytosol. methionyl aminopeptidase, encoded by Latilactobacillus_curvatus_ELA204093__testmultiplegenomes.RAST.CDS.1880.
- H2O + alagln <=> L-Glutamine + L-Alanine in the cytosol. RXN0 6976c (EC 3.4.13.18), encoded by Latilactobacillus_curvatus_ELA204093__testmultiplegenomes.RAST.CDS.1880.
- H2O + alaglu <=> L-Glutamate + L-Alanine in the cytosol. methionyl aminopeptidase, encoded by Latilactobacillus_curvatus_ELA204093__testmultiplegenomes.RAST.CDS.1880.
- H2O + L-alanylglycine <=> L-Alanine + Glycine in the cytosol. RXN0 6977c (EC 3.4.13.18), encoded by Latilactobacillus_curvatus_ELA204093__testmultiplegenomes.RAST.CDS.1880.
- H2O + L alaninylhistidine <=> L-Alanine + L-Histidine in the cytosol. RXN0 6978c (EC 3.4.13.18), encoded by Latilactobacillus_curvatus_ELA204093__testmultiplegenomes.RAST.CDS.1880.
- H2O + L alaninylthreonine <=> L-Alanine + L-Threonine in the cytosol. methionyl aminopeptidase, encoded by Latilactobacillus_curvatus_ELA204093__testmultiplegenomes.RAST.CDS.1880.
- H2O + L glycinylglutamate <=> L-Glutamate + Glycine in the cytosol. methionyl aminopeptidase, encoded by Latilactobacillus_curvatus_ELA204093__testmultiplegenomes.RAST.CDS.1880.
- ATP + L-Glutamate + 10-Formyltetrahydrofolate => ADP + Phosphate + H+ + 10-Formyltetrahydrofolyl L-glutamate in the cytosol. 10 Formyltetrahydrofolate L glutamate ligase ADP forming (EC 6.3.2.12, 6.3.2.17), encoded by Latilactobacillus_curvatus_ELA204093__testmultiplegenomes.RAST.CDS.1431 and Latilactobacillus_curvatus_ELA204093__testmultiplegenomes.RAST.CDS.1431.
- H2O + L Glycinylmethionine <=> L-Methionine + Glycine in the cytosol. RXN0 6974c (EC 3.4.13.18), encoded by Latilactobacillus_curvatus_ELA204093__testmultiplegenomes.RAST.CDS.1880.
- H2O + glyasp <=> L-Aspartate + Glycine in the cytosol. RXN0 6987c (EC 3.4.13.18), encoded by Latilactobacillus_curvatus_ELA204093__testmultiplegenomes.RAST.CDS.1880.
- H2O + glyasn <=> L-Asparagine + Glycine in the cytosol. methionyl aminopeptidase, encoded by Latilactobacillus_curvatus_ELA204093__testmultiplegenomes.RAST.CDS.1880.
- H2O + L glycinylglutamine <=> L-Glutamine + Glycine in the cytosol. RXN0 6983c (EC 3.4.13.18), encoded by Latilactobacillus_curvatus_ELA204093__testmultiplegenomes.RAST.CDS.1880.
- H2O + glycys <=> Glycine + L-Cysteine in the cytosol. Gly Cys aminopeptidase (EC 3.4.11.2), encoded by Latilactobacillus_curvatus_ELA204093__testmultiplegenomes.RAST.CDS.1880.
- H2O + Glycylleucine <=> Glycine + L-Leucine in the cytosol. Gly Leu aminopeptidase (EC 3.4.11.2), encoded by Latilactobacillus_curvatus_ELA204093__testmultiplegenomes.RAST.CDS.1880.
- H2O + Glycylphenylalanine <=> Glycine + L-Phenylalanine in the cytosol. Gly Phe aminopeptidase (EC 3.4.11.2), encoded by Latilactobacillus_curvatus_ELA204093__testmultiplegenomes.RAST.CDS.1880.
- H2O + glytyr <=> Glycine + L-Tyrosine in the cytosol. Gly Try aminopeptidase (EC 3.4.11.2), encoded by Latilactobacillus_curvatus_ELA204093__testmultiplegenomes.RAST.CDS.1880.
- H2O + Glycylproline => Glycine + L-Proline in the cytosol. methionyl aminopeptidase, encoded by Latilactobacillus_curvatus_ELA204093__testmultiplegenomes.RAST.CDS.1880.
- H2O + L alaninylleucine => L-Alanine + L-Leucine in the cytosol. RXN0 6979c (EC 3.4.13.18), encoded by Latilactobacillus_curvatus_ELA204093__testmultiplegenomes.RAST.CDS.1880.
- 2 O2 + 2 CO2 + 2 CoA + Pimeloyl-CoA => 2 H2O + 2 H+ + 3 Malonyl CoA in the cytosol. Hypothetical enzyme, encoded by unknown gene.
- => proteinsynth in the cytosol. Protein biosynthesis, encoded by ((Latilactobacillus_curvatus_ELA204093__testmultiplegenomes.RAST.CDS.143 or Latilactobacillus_curvatus_ELA204093__testmultiplegenomes.RAST.CDS.1694) and Latilactobacillus_curvatus_ELA204093__testmultiplegenomes.RAST.CDS.1049 and Latilactobacillus_curvatus_ELA204093__testmultiplegenomes.RAST.CDS.706 and Latilactobacillus_curvatus_ELA204093__testmultiplegenomes.RAST.CDS.221 and Latilactobacillus_curvatus_ELA204093__testmultiplegenomes.RAST.CDS.700 and Latilactobacillus_curvatus_ELA204093__testmultiplegenomes.RAST.CDS.249 and Latilactobacillus_curvatus_ELA204093__testmultiplegenomes.RAST.CDS.66 and Latilactobacillus_curvatus_ELA204093__testmultiplegenomes.RAST.CDS.1076 and Latilactobacillus_curvatus_ELA204093__testmultiplegenomes.RAST.CDS.1238 and Latilactobacillus_curvatus_ELA204093__testmultiplegenomes.RAST.CDS.97 and Latilactobacillus_curvatus_ELA204093__testmultiplegenomes.RAST.CDS.229 and Latilactobacillus_curvatus_ELA204093__testmultiplegenomes.RAST.CDS.1127 and Latilactobacillus_curvatus_ELA204093__testmultiplegenomes.RAST.CDS.267 and Latilactobacillus_curvatus_ELA204093__testmultiplegenomes.RAST.CDS.1439 and Latilactobacillus_curvatus_ELA204093__testmultiplegenomes.RAST.CDS.235 and Latilactobacillus_curvatus_ELA204093__testmultiplegenomes.RAST.CDS.234 and Latilactobacillus_curvatus_ELA204093__testmultiplegenomes.RAST.CDS.454 and Latilactobacillus_curvatus_ELA204093__testmultiplegenomes.RAST.CDS.1911 and Latilactobacillus_curvatus_ELA204093__testmultiplegenomes.RAST.CDS.238 and Latilactobacillus_curvatus_ELA204093__testmultiplegenomes.RAST.CDS.456 and Latilactobacillus_curvatus_ELA204093__testmultiplegenomes.RAST.CDS.217 and Latilactobacillus_curvatus_ELA204093__testmultiplegenomes.RAST.CDS.211 and Latilactobacillus_curvatus_ELA204093__testmultiplegenomes.RAST.CDS.1909 and Latilactobacillus_curvatus_ELA204093__testmultiplegenomes.RAST.CDS.237 and Latilactobacillus_curvatus_ELA204093__testmultiplegenomes.RAST.CDS.1202 and Latilactobacillus_curvatus_ELA204093__testmultiplegenomes.RAST.CDS.245 and Latilactobacillus_curvatus_ELA204093__testmultiplegenomes.RAST.CDS.240 and Latilactobacillus_curvatus_ELA204093__testmultiplegenomes.RAST.CDS.232 and (Latilactobacillus_curvatus_ELA204093__testmultiplegenomes.RAST.CDS.675 or Latilactobacillus_curvatus_ELA204093__testmultiplegenomes.RAST.CDS.231) and Latilactobacillus_curvatus_ELA204093__testmultiplegenomes.RAST.CDS.1203 and (Latilactobacillus_curvatus_ELA204093__testmultiplegenomes.RAST.CDS.1738 or Latilactobacillus_curvatus_ELA204093__testmultiplegenomes.RAST.CDS.995) and Latilactobacillus_curvatus_ELA204093__testmultiplegenomes.RAST.CDS.1759 and Latilactobacillus_curvatus_ELA204093__testmultiplegenomes.RAST.CDS.1758 and Latilactobacillus_curvatus_ELA204093__testmultiplegenomes.RAST.CDS.463 and Latilactobacillus_curvatus_ELA204093__testmultiplegenomes.RAST.CDS.1056 and Latilactobacillus_curvatus_ELA204093__testmultiplegenomes.RAST.CDS.244 and Latilactobacillus_curvatus_ELA204093__testmultiplegenomes.RAST.CDS.226 and Latilactobacillus_curvatus_ELA204093__testmultiplegenomes.RAST.CDS.1762 and Latilactobacillus_curvatus_ELA204093__testmultiplegenomes.RAST.CDS.239 and Latilactobacillus_curvatus_ELA204093__testmultiplegenomes.RAST.CDS.1615 and Latilactobacillus_curvatus_ELA204093__testmultiplegenomes.RAST.CDS.767 and Latilactobacillus_curvatus_ELA204093__testmultiplegenomes.RAST.CDS.233 and Latilactobacillus_curvatus_ELA204093__testmultiplegenomes.RAST.CDS.1080 and Latilactobacillus_curvatus_ELA204093__testmultiplegenomes.RAST.CDS.1417 and Latilactobacillus_curvatus_ELA204093__testmultiplegenomes.RAST.CDS.250 and Latilactobacillus_curvatus_ELA204093__testmultiplegenomes.RAST.CDS.34 and Latilactobacillus_curvatus_ELA204093__testmultiplegenomes.RAST.CDS.219 and Latilactobacillus_curvatus_ELA204093__testmultiplegenomes.RAST.CDS.1433 and Latilactobacillus_curvatus_ELA204093__testmultiplegenomes.RAST.CDS.1401 and Latilactobacillus_curvatus_ELA204093__testmultiplegenomes.RAST.CDS.1402 and Latilactobacillus_curvatus_ELA204093__testmultiplegenomes.RAST.CDS.220 and Latilactobacillus_curvatus_ELA204093__testmultiplegenomes.RAST.CDS.236 and Latilactobacillus_curvatus_ELA204093__testmultiplegenomes.RAST.CDS.1794 and Latilactobacillus_curvatus_ELA204093__testmultiplegenomes.RAST.CDS.225 and Latilactobacillus_curvatus_ELA204093__testmultiplegenomes.RAST.CDS.138 and Latilactobacillus_curvatus_ELA204093__testmultiplegenomes.RAST.CDS.230 and Latilactobacillus_curvatus_ELA204093__testmultiplegenomes.RAST.CDS.210 and Latilactobacillus_curvatus_ELA204093__testmultiplegenomes.RAST.CDS.733 and Latilactobacillus_curvatus_ELA204093__testmultiplegenomes.RAST.CDS.1030 and Latilactobacillus_curvatus_ELA204093__testmultiplegenomes.RAST.CDS.1409 and Latilactobacillus_curvatus_ELA204093__testmultiplegenomes.RAST.CDS.227 and Latilactobacillus_curvatus_ELA204093__testmultiplegenomes.RAST.CDS.1910 and Latilactobacillus_curvatus_ELA204093__testmultiplegenomes.RAST.CDS.109 and Latilactobacillus_curvatus_ELA204093__testmultiplegenomes.RAST.CDS.1362 and Latilactobacillus_curvatus_ELA204093__testmultiplegenomes.RAST.CDS.242 and Latilactobacillus_curvatus_ELA204093__testmultiplegenomes.RAST.CDS.228 and Latilactobacillus_curvatus_ELA204093__testmultiplegenomes.RAST.CDS.132 and Latilactobacillus_curvatus_ELA204093__testmultiplegenomes.RAST.CDS.1781 and Latilactobacillus_curvatus_ELA204093__testmultiplegenomes.RAST.CDS.241 and Latilactobacillus_curvatus_ELA204093__testmultiplegenomes.RAST.CDS.1032 and Latilactobacillus_curvatus_ELA204093__testmultiplegenomes.RAST.CDS.452 and Latilactobacillus_curvatus_ELA204093__testmultiplegenomes.RAST.CDS.243 and Latilactobacillus_curvatus_ELA204093__testmultiplegenomes.RAST.CDS.1144 and Latilactobacillus_curvatus_ELA204093__testmultiplegenomes.RAST.CDS.1739) or Latilactobacillus_curvatus_ELA204093__testmultiplegenomes.RAST.CDS.39 or Latilactobacillus_curvatus_ELA204093__testmultiplegenomes.RAST.CDS.139 or Latilactobacillus_curvatus_ELA204093__testmultiplegenomes.RAST.CDS.131.
- => dnarep in the cytosol. DNA replication, encoded by Latilactobacillus_curvatus_ELA204093__testmultiplegenomes.RAST.CDS.1605 or (Latilactobacillus_curvatus_ELA204093__testmultiplegenomes.RAST.CDS.1285 and Latilactobacillus_curvatus_ELA204093__testmultiplegenomes.RAST.CDS.1201 and Latilactobacillus_curvatus_ELA204093__testmultiplegenomes.RAST.CDS.455 and Latilactobacillus_curvatus_ELA204093__testmultiplegenomes.RAST.CDS.1069 and Latilactobacillus_curvatus_ELA204093__testmultiplegenomes.RAST.CDS.462 and Latilactobacillus_curvatus_ELA204093__testmultiplegenomes.RAST.CDS.1243 and Latilactobacillus_curvatus_ELA204093__testmultiplegenomes.RAST.CDS.1252 and Latilactobacillus_curvatus_ELA204093__testmultiplegenomes.RAST.CDS.120 and Latilactobacillus_curvatus_ELA204093__testmultiplegenomes.RAST.CDS.1048 and Latilactobacillus_curvatus_ELA204093__testmultiplegenomes.RAST.CDS.1763 and Latilactobacillus_curvatus_ELA204093__testmultiplegenomes.RAST.CDS.126 and Latilactobacillus_curvatus_ELA204093__testmultiplegenomes.RAST.CDS.461 and Latilactobacillus_curvatus_ELA204093__testmultiplegenomes.RAST.CDS.458 and Latilactobacillus_curvatus_ELA204093__testmultiplegenomes.RAST.CDS.457 and Latilactobacillus_curvatus_ELA204093__testmultiplegenomes.RAST.CDS.1262 and Latilactobacillus_curvatus_ELA204093__testmultiplegenomes.RAST.CDS.1251) or Latilactobacillus_curvatus_ELA204093__testmultiplegenomes.RAST.CDS.1399.
- => rnatrans in the cytosol. RNA transcription, encoded by Latilactobacillus_curvatus_ELA204093__testmultiplegenomes.RAST.CDS.377 and (Latilactobacillus_curvatus_ELA204093__testmultiplegenomes.RAST.CDS.949 or Latilactobacillus_curvatus_ELA204093__testmultiplegenomes.RAST.CDS.1398) and Latilactobacillus_curvatus_ELA204093__testmultiplegenomes.RAST.CDS.464 and Latilactobacillus_curvatus_ELA204093__testmultiplegenomes.RAST.CDS.1592 and (Latilactobacillus_curvatus_ELA204093__testmultiplegenomes.RAST.CDS.31 or Latilactobacillus_curvatus_ELA204093__testmultiplegenomes.RAST.CDS.252 or Latilactobacillus_curvatus_ELA204093__testmultiplegenomes.RAST.CDS.1999 or Latilactobacillus_curvatus_ELA204093__testmultiplegenomes.RAST.CDS.253 or Latilactobacillus_curvatus_ELA204093__testmultiplegenomes.RAST.CDS.1518) and Latilactobacillus_curvatus_ELA204093__testmultiplegenomes.RAST.CDS.378 and (Latilactobacillus_curvatus_ELA204093__testmultiplegenomes.RAST.CDS.253 or Latilactobacillus_curvatus_ELA204093__testmultiplegenomes.RAST.CDS.1518 or Latilactobacillus_curvatus_ELA204093__testmultiplegenomes.RAST.CDS.252 or Latilactobacillus_curvatus_ELA204093__testmultiplegenomes.RAST.CDS.1999 or Latilactobacillus_curvatus_ELA204093__testmultiplegenomes.RAST.CDS.31) and Latilactobacillus_curvatus_ELA204093__testmultiplegenomes.RAST.CDS.1068 and Latilactobacillus_curvatus_ELA204093__testmultiplegenomes.RAST.CDS.218.
- Ammonium + Glyoxylate => H2O + imogly in the cytosol. RXN 13329c, encoded by unknown gene.
- 2 ATP + Reduced-Flavoproteins + 2 Cbi(II) <=> 3 H+ + 2 Inorganic triphosphate + 2 Adenosyl cobinamide + Oxidized-Flavoproteins in the cytosol. R_rxn42230 (EC 2.5.1.17), encoded by Latilactobacillus_curvatus_ELA204093__testmultiplegenomes.RAST.CDS.1454.
- AMP + Inorganic triphosphate <=> ADP + Diphosphate in the cytosol. adenylate kinase Inorganic triphosphate, encoded by Latilactobacillus_curvatus_ELA204093__testmultiplegenomes.RAST.CDS.223.